Pyruvate metabolism in an organism or community that the file does not name
Subsystem of Draft_meliloti_refined_model (diCenzo-GC/Tn-Core), a genome-scale metabolic model of an organism or community that the file does not name. It holds 12 reactions and 18 genes.
The model file names no subsystems; reactions are grouped by the subsystem or pathway that their identifiers have in BiGG, VMH, KEGG or MetaCyc, so a group may be only a fragment of its pathway.

1. phosphate oxaloacetate carboxy lyase adding phosphatephosphoenolpyruvate forming (rxn00251_c0), EC 4.1.1.31
   H+ + Phosphate + Oxaloacetate <-> H2O + CO2 + Phosphoenolpyruvate  (cytosol)
   Genes: smb20239 or smb20458
   Note: PROTEIN_ASSOCIATION:(smb20239 or smb20458)

2. ATP pyruvate phosphate phosphotransferase (rxn00151_c0), EC 2.7.9.1
   ATP + Phosphate + Pyruvate <-> PPi + 2 H+ + AMP + Phosphoenolpyruvate  (cytosol)
   Genes: smc00025
   Note: PROTEIN_ASSOCIATION:smc00025

3. (S)-lactaldehyde:NAD+ oxidoreductase (rxn01053_c0), EC 1.2.1.-, 1.2.1.21, 1.2.1.22
   H2O + NAD + L-Lactaldehyde <-> 2 H+ + NADH + L-Lactate  (cytosol)
   Genes: (smc04385 or smb20891) or (smc02322 and smc02322)
   Note: PROTEIN_ASSOCIATION:((smc04385 or smb20891) or (smc02322 and smc02322))

4. (S)-Lactate:ferricytochrome-c 2-oxidoreductase (rxn00145_c0), EC 1.1.2.3
   L-Lactate + 2 Cytochrome c3+ <-> 2 H+ + Pyruvate + 2 Cytochrome c2+  (cytosol)
   Genes: smb20858
   Note: PROTEIN_ASSOCIATION:(smb20858 or smb20850 or smc01712 or sma0404 or smc01740)

5. S lactate acetaldehyde lyase formate forming (rxn00542_c0), EC 4.1.2.36
   L-Lactate <-> Formate + Acetaldehyde  (cytosol)
   Genes: smb21300
   Note: PROTEIN_ASSOCIATION:(smb21300 or smc02333)

6. S Lactoylglutathione hydrolase (rxn01274_c0), EC 3.1.2.6
   H2O + (R)-S-Lactoylglutathione -> H+ + GSH + D-Lactate  (cytosol)
   Genes: smb20992 or smb20991 or smc00708
   Note: PROTEIN_ASSOCIATION:(smb20992 or smb20991 or smc00708)

7. S Lactoylglutathione methylglyoxal lyase isomerizing (rxn01834_c0), EC 4.4.1.5
   (R)-S-Lactoylglutathione <-> GSH + 2-Oxopropanal  (cytosol)
   Genes: sma0722 or smc00290
   Note: PROTEIN_ASSOCIATION:(sma0722 or smc00290)

8. acetyl CoA glyoxylate C acetyltransferase thioester hydrolysing carboxymethyl forming (rxn00330_c0), EC 2.3.3.9, 4.1.3.2
   H2O + Acetyl-CoA + Glyoxalate -> H+ + CoA + L-Malate  (cytosol)
   Genes: smc02581
   Note: PROTEIN_ASSOCIATION:smc02581

9. S malate NAD plus oxidoreductase decarboxylating (rxn00159_c0), EC 1.1.1.38, 1.1.1.39
   NAD + L-Malate -> CO2 + Pyruvate + NADH  (cytosol)
   Genes: smc00169
   Note: PROTEIN_ASSOCIATION:smc00169

10. (S)-Malate:NADP+ oxidoreductase(oxaloacetate-decarboxylating) (rxn00161_c0), EC 1.1.1.40
   NADP + L-Malate -> CO2 + Pyruvate + NADPH  (cytosol)
   Genes: smc01126
   Note: PROTEIN_ASSOCIATION:smc01126

11. diphosphate acetate phosphotransferase (rxn00230_c0), EC 2.7.2.12
   PPi + Acetate <-> Phosphate + Acetylphosphate  (cytosol)
   Genes: sma0697
   Note: PROTEIN_ASSOCIATION:sma0697

12. Acetyl phosphate phosphohydrolase (rxn00227_c0), EC 3.6.1.7
   H2O + Acetylphosphate -> H+ + Phosphate + Acetate  (cytosol)
   Genes: smb20590
   Note: PROTEIN_ASSOCIATION:smb20590